bin_011 (David-Lee86/min-com-choc): citrate lyase activation
Organism: an organism or community that the file does not name
5 reactions and 2 genes.

reaction | equation | compartment | EC | gene rule | PMID
triphosphoribosyl-dephospho-CoA synthase | 3'-dephospho-CoA + ATP -> 2'-(5''-triphospho-α-D-ribosyl)-3'-dephospho-CoA + adenine | cytosol | - | bin_011_contig22_101515_102948_- | -
2'-(5''-phosphoribosyl)-3'-dephospho-CoA transferase | 2'-(5''-triphospho-α-D-ribosyl)-3'-dephospho-CoA + an apo [citrate-lyase acyl-carrier protein] -> a holo [citrate lyase acyl-carrier protein] + diphosphate | cytosol | - | - | -
S-acetyl phosphopantetheine:deacetyl citrate lyase S-acetyltransferase | a holo [citrate lyase acyl-carrier protein] + S-acetyl phosphopantetheine -> an acetyl-holo [citrate lyase acyl-carrier protein] + 4'-phosphopantetheine | cytosol | - | - | -
[citrate-(pro-3S)-lyase] thiolesterase | an acetyl-holo [citrate lyase acyl-carrier protein] + H2O -> a holo [citrate lyase acyl-carrier protein] + acetate + H+ | cytosol | - | - | -
[citrate (pro-3S)-lyase] ligase | a holo [citrate lyase acyl-carrier protein] + acetate + ATP -> an acetyl-holo [citrate lyase acyl-carrier protein] + diphosphate + AMP | cytosol | - | bin_011_contig22_105811_106860_- | -

Genes: bin_011_contig22_105811_106860_-, bin_011_contig22_101515_102948_-